Generated by homology with MetaCyc database (JunGeng/Microbiota-D3): coenzyme A biosynthesis I (prokaryotic)
Organism: Streptococcus parasanguinis ATCC 15912
4 reactions and 3 genes.

- (R)-4'-phosphopantothenate + CTP + L-cysteine → CMP + diphosphate + H+ + (R)-4'-phosphopantothenoyl-L-cysteine in the system. phosphopantothenoylcysteine synthetase (EC 6.3.2.5), encoded by coaC [WP_013903530.1].
- H+ + (R)-4'-phosphopantothenoyl-L-cysteine → CO2 + 4'-phosphopantetheine in the system. phosphopantothenoylcysteine decarboxylase;4'-phosphopantothenoylcysteine decarboxylase (EC 4.1.1.36), encoded by coaC [WP_013903530.1].
- ATP + 4'-phosphopantetheine + H+ → 3'-dephospho-CoA + diphosphate in the system. 4'-phosphopantetheine adenylyltransferase;pantetheine-phosphate adenylyltransferase;4'-phosphopantotheine adenylyltransferase (EC 2.7.7.3), encoded by coaD [WP_013903198.1].
- ATP + 3'-dephospho-CoA → ADP + CoA + H+ in the system. dephospho-CoA kinase (EC 2.7.1.24), encoded by coaE [WP_013903928.1].

Genes: coaE, coaC, coaD